peptido-conjugates in tissue regeneration biosynthesis in an organism or community that the file does not name
Subsystem of output (mishakula-group/BioEMMA_article), a genome-scale metabolic model of an organism or community that the file does not name. It holds 37 reactions and 2 genes.

1. glutathione gamma-glutamylaminopeptidase (rxn00350_c0), EC 3.4.19.13
   H2O + GSH → L-Glutamate + Cys-Gly  (cytosol)
   Genes: GJPNBCKF_03960

2. leukotriene-C4 hydrolase (rxn02727_c0), EC 2.3.2.2
   H2O + Leukotriene C4 ⇌ L-Glutamate + LTD4  (cytosol)
   Genes: GJPNBCKF_03960

3. (5-Glutamyl)-peptide:amino-acid 5-glutamyltransferase (rxn02791_c0), EC 2.3.2.2
   L-Glutamate + L-3-Cyanoalanine ⇌ H2O + gamma-Glutamyl-beta-cyanoalanine  (cytosol)
   Genes: GJPNBCKF_03960

4. gamma-glutamyltranspeptidase family protein (rxn02792_c0), EC 2.3.2.2
   H+ + L-Glutamate + L-3-Cyanoalanine → H2O + CO2 + gamma-Glutamyl-3-aminopropiononitrile  (cytosol)
   Genes: GJPNBCKF_03960

5. gamma-Glutamyl-beta-aminopropiononitrile amidohydrolase (rxn14123_c0), EC 2.3.2.2
   L-Glutamate + 3-Aminopropiononitrile ⇌ H2O + gamma-Glutamyl-3-aminopropiononitrile  (cytosol)
   Genes: GJPNBCKF_03960

6. (5-Glutamyl)-peptide:amino-acid 5-glutamyltransferase (rxn11577_c0), EC 2.3.2.2
   Leukotriene C4 + Amino acid ⇌ LTD4 + 5-L-Glutamyl amino acid  (cytosol)
   Genes: GJPNBCKF_03960

7. (5-L-glutamyl)-peptide:amino-acid 5-glutamyltransferase (rxn06608_c0), EC 2.3.2.2
   H+ + (5-L-Glutamyl)-peptide + Amino acid ⇌ Peptide + 5-L-Glutamyl amino acid  (cytosol)
   Genes: GJPNBCKF_03960

8. (5-L-glutamyl)-peptide:taurine 5-glutamyltransferase (rxn06025_c0), EC 2.3.2.2
   H+ + Taurine + (5-L-Glutamyl)-peptide ⇌ 5-Glutamyl-taurine + Peptide  (cytosol)
   Genes: GJPNBCKF_03960

9. (5-L-glutamyl)-peptide:Se-Methylselenocysteine 5-glutamyltransferase (rxn06817_c0), EC 2.3.2.2
   H+ + (5-L-Glutamyl)-peptide + Se-Methylselenocysteine ⇌ Peptide + 5-L-Glutamyl-Se-methylselenocysteine  (cytosol)
   Genes: GJPNBCKF_03960

10. glutathione:L-amino-acid 5-glutamyltransferase (rxn05952_c0), EC 2.3.2.2
   GSH + L-Amino acid ⇌ Cys-Gly + (5-L-Glutamyl)-L-amino acid  (cytosol)
   Genes: GJPNBCKF_03960

11. Phosphatidylcholine 2-acylhydrolase (rxn05965_c0), EC 3.1.1.4
   H2O + Lecithin ⇌ H+ + Carboxylic acid + 2-Lysolecithin  (cytosol)
   Genes: GJPNBCKF_03101

12. Plasmenylethanolamine 2-acylhydrolase (rxn07256_c0), EC 3.1.1.4
   H2O + Plasmenylethanolamine ⇌ H+ + Carboxylic acid + 1-Alkenylglycerophosphoethanolamine  (cytosol)
   Genes: GJPNBCKF_03101

13. Plasmanylcholine 2-acylhydrolase (rxn07264_c0), EC 3.1.1.4
   H2O + 1-Radyl-2-acyl-sn-glycero-3-phosphocholine ⇌ H+ + Carboxylic acid + 1-Alkyl-sn-glycero-3-phosphocholine  (cytosol)
   Genes: GJPNBCKF_03101

14. Plasmenylcholine 2-acylhydrolase (rxn11977_c0), EC 3.1.1.4
   H2O + Plasmenylcholine ⇌ H+ + Carboxylic acid + 1-Alkenylglycerophosphocholine  (cytosol)
   Genes: GJPNBCKF_03101

15. Plasmenylcholine 2-acylhydrolase (rxn06312_c0), EC 3.1.1.4
   H2O + Plasmenylcholine ⇌ H+ + 1-Alkenylglycerophosphocholine + Alkanate  (cytosol)
   Genes: GJPNBCKF_03101

16. gamma-glutamyltranspeptidase family protein (rxn06528_c0), EC 2.3.2.2
   H2O + R-S-Glutathione → L-Glutamate + R-S-Alanylglycine  (cytosol)
   Genes: GJPNBCKF_03960

17. Phospholipase A2 (phosphatidate, n-C12:0) (periplasm) (rxn09144_c0), EC 3.1.1.4
   H2O + 1,2-didodecanoyl-sn-glycerol 3-phosphate → 2 H+ + ddca + 1-dodecanoyl-sn-glycerol 3-phosphate  (cytosol)
   Genes: GJPNBCKF_03101

18. Phospholipase A2 (phosphatidate, n-C14:0) (periplasm) (rxn09145_c0), EC 3.1.1.4
   H2O + 1,2-ditetradecanoyl-sn-glycerol 3-phosphate → 2 H+ + Myristic acid + 1-tetradecanoyl-sn-glycerol 3-phosphate  (cytosol)
   Genes: GJPNBCKF_03101

19. Phospholipase A2 (phosphatidate, n-C14:1) (periplasm) (rxn09146_c0), EC 3.1.1.4
   H2O + 1,2-ditetradec-7-enoyl-sn-glycerol 3-phosphate → H+ + 1-tetradec-7-enoyl-sn-glycerol 3-phosphate + tetradecenoate  (cytosol)
   Genes: GJPNBCKF_03101

20. Phospholipase A2 (phosphatidate, n-C16:0) (periplasm) (rxn09147_c0), EC 3.1.1.4
   H2O + 1,2-dihexadecanoyl-sn-glycerol 3-phosphate → H+ + Palmitate + 1-hexadecanoyl-sn-glycerol 3-phosphate  (cytosol)
   Genes: GJPNBCKF_03101

21. Phospholipase A2 (phosphatidate, n-C16:1) (periplasm) (rxn09148_c0), EC 3.1.1.4
   H2O + 1,2-dihexadec-9-enoyl-sn-glycerol 3-phosphate → H+ + 1-hexadec-9-enoyl-sn-glycerol 3-phosphate + hexadecenoate  (cytosol)
   Genes: GJPNBCKF_03101

22. Phospholipase A2 (phosphatidate, n-C18:0) (periplasm) (rxn09149_c0), EC 3.1.1.4
   H2O + 1,2-dioctadecanoyl-sn-glycerol 3-phosphate → 2 H+ + 1-octadecanoyl-sn-glycerol 3-phosphate + ocdca  (cytosol)
   Genes: GJPNBCKF_03101

23. Phospholipase A2 (phosphatidate, n-C18:1) (periplasm) (rxn09150_c0), EC 3.1.1.4
   H2O + 1,2-dioctadec-11-enoyl-sn-glycerol 3-phosphate → H+ + 1-octadec-11-enoyl-sn-glycerol 3-phosphate + octadecenoate  (cytosol)
   Genes: GJPNBCKF_03101

24. Phospholipase A2 (phosphatidylethanolamine, n-C12:0) (periplasm) (rxn09151_c0), EC 3.1.1.4
   H2O + phosphatidylethanolamine didodecanoyl → H+ + ddca + 1-Acyl-sn-glycero-3-phosphoethanolamine dodecanoyl  (cytosol)
   Genes: GJPNBCKF_03101

25. Phospholipase A2 (phosphatidylethanolamine, n-C14:0) (periplasm) (rxn09152_c0), EC 3.1.1.4
   H2O + phosphatidylethanolamine ditetradecanoyl → H+ + Myristic acid + 1-Acyl-sn-glycero-3-phosphoethanolamine tetradecanoyl  (cytosol)
   Genes: GJPNBCKF_03101

26. Phospholipase A2 (phosphatidylethanolamine, n-C14:1) (periplasm) (rxn09153_c0), EC 3.1.1.4
   H2O + phosphatidylethanolamine ditetradec-7-enoyl → H+ + tetradecenoate + 1-Acyl-sn-glycero-3-phosphoethanolamine tetradec-7-enoyl  (cytosol)
   Genes: GJPNBCKF_03101

27. Phospholipase A2 (phosphatidylethanolamine, n-C16:0) (periplasm) (rxn09154_c0), EC 3.1.1.4
   H2O + phosphatidylethanolamine dihexadecanoyl → H+ + Palmitate + 1-Acyl-sn-glycero-3-phosphoethanolamine hexadecanoyl  (cytosol)
   Genes: GJPNBCKF_03101

28. Phospholipase A2 (phosphatidylethanolamine, n-C16:1) (periplasm) (rxn09155_c0), EC 3.1.1.4
   H2O + phosphatidylethanolamine dihexadec-9enoyl → H+ + hexadecenoate + 1-Acyl-sn-glycero-3-phosphoethanolamine hexadec-9-enoyl  (cytosol)
   Genes: GJPNBCKF_03101

29. Phospholipase A2 (phosphatidylethanolamine, n-C18:1) (periplasm) (rxn09157_c0), EC 3.1.1.4
   H2O + phosphatidylethanolamine dioctadec-11-enoyl → H+ + octadecenoate + L-2-Lysophosphatidylethanolamine  (cytosol)
   Genes: GJPNBCKF_03101

30. Phospholipase A2 (phosphatidylglycerol, n-C12:0) (periplasm) (rxn09158_c0), EC 3.1.1.4
   H2O + Phosphatidylglycerol didodecanoyl → H+ + ddca + 1-Acyl-sn-glycero-3-phosphoglycerol dodecanoyl  (cytosol)
   Genes: GJPNBCKF_03101

31. Phospholipase A2 (phosphatidylglycerol, n-C14:0) (periplasm) (rxn09159_c0), EC 3.1.1.4
   H2O + Phosphatidylglycerol ditetradecanoyl → H+ + Myristic acid + 1-Acyl-sn-glycero-3-phosphoglycerol tetradecanoyl  (cytosol)
   Genes: GJPNBCKF_03101

32. Phospholipase A2 (phosphatidylglycerol, n-C14:1) (periplasm) (rxn09160_c0), EC 3.1.1.4
   H2O + Phosphatidylglycerol ditetradec-7-enoyl → H+ + tetradecenoate + 1-Acyl-sn-glycero-3-phosphoglycerol tetradec-7-enoyl  (cytosol)
   Genes: GJPNBCKF_03101

33. Phospholipase A2 (phosphatidylglycerol, n-C16:0) (periplasm) (rxn09161_c0), EC 3.1.1.4
   H2O + Phosphatidylglycerol dihexadecanoyl → H+ + Palmitate + 1-Acyl-sn-glycero-3-phosphoglycerol hexadecanoyl  (cytosol)
   Genes: GJPNBCKF_03101

34. Phospholipase A2 (phosphatidylglycerol, n-C16:1) (periplasm) (rxn09162_c0), EC 3.1.1.4
   H2O + Phosphatidylglycerol dihexadec-9-enoyl → H+ + hexadecenoate + 1-Acyl-sn-glycero-3-phosphoglycerol hexadec-9-enoyl  (cytosol)
   Genes: GJPNBCKF_03101

35. Phospholipase A2 (phosphatidylglycerol, n-C18:0) (periplasm) (rxn09163_c0), EC 3.1.1.4
   H2O + Phosphatidylglycerol dioctadecanoyl → H+ + ocdca + 1-Acyl-sn-glycero-3-phosphoglycerol octadecanoyl  (cytosol)
   Genes: GJPNBCKF_03101

36. Phospholipase A2 (phosphatidylglycerol, n-C18:1) (periplasm) (rxn09164_c0), EC 3.1.1.4
   H2O + Phosphatidylglycerol dioctadec-11-enoyl → H+ + octadecenoate + 1-Acyl-sn-glycero-3-phosphoglycerol octadec-11-enoyl  (cytosol)
   Genes: GJPNBCKF_03101

37. (5-Glutamyl)-peptide:amino-acid 5-glutamyltransferase (rxn11997_c0), EC 2.3.2.2
   H2O + H+ + R-S-Glutathione → L-Glutamate + R-S-Cysteinylglycine  (cytosol)
   Genes: GJPNBCKF_03960

Genes: GJPNBCKF_03960, GJPNBCKF_03101